Cardiolipin Biosynthesis CL(18:1(9Z)/16:0/18:2(9Z,12Z)/22:6(4Z,7Z,10Z,13Z,16Z,19Z)) (SMP0652000)

Organism: Rattus norvegicus
Category: Metabolite Pathway / Metabolic
Propagated by homology from SMP0214

Description:
Cardiolipin (CL) is an important component of the inner mitochondrial membrane where it constitutes about 20% of the total lipid composition. It is essential for the optimal function of numerous enzymes that are involved in mitochondrial energy metabolism (Wikipedia). Cardiolipin biosynthesis occurs mainly in the mitochondria, but there also exists an alternative synthesis route for CDP-diacylglycerol that takes place in the endoplasmic reticulum. This second route may supplement this pathway. All membrane-localized enzymes are coloured dark green in the image. First, dihydroxyacetone phosphate (or glycerone phosphate) from glycolysis is used by the cytosolic enzyme glycerol-3-phosphate dehydrogenase [NAD(+)] to synthesize sn-glycerol 3-phosphate. Second, the mitochondrial outer membrane enzyme glycerol-3-phosphate acyltransferase esterifies an acyl-group to the sn-1 position of sn-glycerol 3-phosphate to form 1-acyl-sn-glycerol 3-phosphate (lysophosphatidic acid or LPA). Third, the enzyme 1-acyl-sn-glycerol-3-phosphate acyltransferase converts LPA into phosphatidic acid (PA or 1,2-diacyl-sn-glycerol 3-phosphate) by esterifying an acyl-group to the sn-2 position of the glycerol backbone. PA is then transferred to the inner mitochondrial membrane to continue cardiolipin synthesis. Fourth, magnesium-dependent phosphatidate cytidylyltransferase catalyzes the conversion of PA into CDP-diacylglycerol. Fifth, CDP-diacylglycerol--glycerol-3-phosphate 3-phosphatidyltransferase synthesizes phosphatidylglycerophosphate (PGP). Sixth, phosphatidylglycerophosphatase and protein-tyrosine phosphatase dephosphorylates PGP to form phosphatidylglycerol (PG). Last, cardiolipin synthase catalyzes the synthesis of cardiolipin by transferring a phosphatidyl group from a second CDP-diacylglycerol to PG. It requires a divalent metal cation cofactor.

References:
PMID 15057822, PMID 22673903, PMID 15489334, PMID 15632090